One subsystem of EMBL GEMs Kocuria palustris MU14 1, a genome-scale metabolic model of Kocuria palustris MU14 1: 7 reactions and 9 genes.
The model file names no subsystems; reactions are grouped by the subsystem or pathway that their identifiers have in BiGG, VMH, KEGG or MetaCyc, so a group may be only a fragment of its pathway.

- Formaldehyde + H2O + NAD+ → Formate + 2 H+ + NADH in the cytosol. Aldehyde dehydrogenase  formaldehyde  NAD (EC 1.2.1.46), encoded by WP_006214302.1 or JOE55_RS11770 or WP_053448238.1.
- Mycothiol (reduced) + Bimane → 2 H+ + Bimane conjugated mycothiol (mtb) in the cytosol. BMNMSHS, no gene assigned.
- ATP + L-Cysteine + 1D-myo-inositol 2-deoxy-D-glucopyranoside → AMP + 2 H+ + Diphosphate + Cys-1D-myo-inositol 2-deoxy-D-glucopyranoside in the cytosol. Cys-1D-myo-inositol 2-deoxy-D-glucopyranoside synthase, encoded by WP_053447416.1.
- 2 H+ [cytosol] + Menaquinol 8 [cytosol] + 0.5 O2 [cytosol] → H2O [cytosol] + Menaquinone 8 [cytosol] + 2 H+ [extracellular space]. CYTBD2, encoded by WP_053447482.1 and WP_053447483.1 and WP_053447484.1.
- Formyl-CoA + H2O → CoA + Formate + H+ in the cytosol. Formyl coa hydrolase (EC 3.1.2.10), encoded by WP_053448226.1.
- NADP+ + 2 Mycothiol (reduced) ⇌ H+ + NADPH + Mycothiol (oxidized - dimer) in the cytosol. MYCTR, encoded by WP_006214813.1.
- Oxidized glutathione + 2 Mycothiol (reduced) ⇌ 2 Reduced glutathione + Mycothiol (oxidized - dimer) in the cytosol. MYCTR2, encoded by WP_006214813.1.

Subsystem: Redox Metabolism